Path2Models BMID000000142159: Amino sugar and nucleotide sugar metabolism
Organism: Listeria monocytogenes SLCC2479
27 reactions and 37 genes.
The model assigns no subsystems; reactions are grouped by the KEGG pathway of their KEGG reaction, so a group may be only a fragment of its pathway. Arrows are two-way because the pipeline did not curate directions.

- H(+) + diphosphate(3-) + UDP-D-glucose(2-) <=> H(+) + UTP (3-) + alpha-D-glucose 1-phosphate(2-) in the intracellular. UTP:alpha-D-glucose-1-phosphate uridylyltransferase (EC 2.7.7.9), encoded by LMOSLCC2479_1091.
- alpha-D-glucose 6-phosphate(2-) <=> alpha-D-glucose 1-phosphate(2-) in the intracellular. alpha-D-Glucose 1-phosphate 1,6-phosphomutase (EC 5.4.2.10, 5.4.2.2, 5.4.2.5, 5.4.2.6, 5.4.2.8), encoded by LMOSLCC2479_2536.
- H(+) + diphosphate(3-) + UDP-N-acetyl-alpha-D-glucosamine(2-) <=> H(+) + UTP (3-) + N-acetyl-alpha-D-glucosamine 1-phosphate(2-) in the intracellular. UTP:N-acetyl-alpha-D-glucosamine-1-phosphate uridylyltransferase (EC 2.7.7.23), encoded by LMOSLCC2479_0198.
- H(+) + CoA + N-acetyl-alpha-D-glucosamine 1-phosphate(2-) <=> acetyl-CoA(4-) + alpha-D-glucosamine 1-phosphate(1-) in the intracellular. Acetyl-CoA:D-glucosamine-1-phosphate N-acetyltransferase (EC 2.3.1.157), encoded by LMOSLCC2479_0198.
- H(+) + CoA + N-acetyl-D-glucosamine 6-phosphate <=> acetyl-CoA(4-) + 2-ammonio-2-deoxy-D-glucopyranose 6-phosphate(1-) in the intracellular. acetyl-CoA:D-glucosamine-6-phosphate N-acetyltransferase (EC 2.3.1.4), encoded by LMOSLCC2479_0968 or LMOSLCC2479_2173.
- L-glutamine zwitterion + beta-D-fructofuranose 6-phosphate(2-) <=> 2-ammonio-2-deoxy-D-glucopyranose 6-phosphate(1-) + L-glutamate in the intracellular. L-glutamine:D-fructose-6-phosphate isomerase (deaminating) (EC 2.6.1.16), encoded by LMOSLCC2479_0736 or LMOSLCC2479_0969 or LMOSLCC2479_2419 or LMOSLCC2479_2817.
- H2O + 2-ammonio-2-deoxy-D-glucopyranose 6-phosphate(1-) <=> NH4(+) + beta-D-fructofuranose 6-phosphate(2-) in the intracellular. D-glucosamine-6-phosphate aminohydrolase (ketol isomerizing) (EC 3.5.99.6), encoded by LMOSLCC2479_0969 or LMOSLCC2479_2419 or LMOSLCC2479_2817 or LMOSLCC2479_0736.
- beta-D-fructofuranose 6-phosphate(2-) <=> alpha-D-glucose 6-phosphate(2-) in the intracellular. alpha-D-Glucose 6-phosphate ketol-isomerase (EC 5.3.1.9), encoded by LMOSLCC2479_2428.
- 2 H(+) + alpha-D-glucose 6-phosphate(2-) + Protein histidine <=> D-glucopyranose + Protein N(pi)-phospho-L-histidine in the intracellular. Protein-N(pai)-phosphohistidine:sugar N(pai)-phosphotransferase (EC 2.7.1.69), encoded by LMOSLCC2479_1030.
- 2 H(+) + D-mannopyranose 6-phosphate(2-) + Protein histidine <=> D-mannopyranose + Protein N(pi)-phospho-L-histidine in the intracellular. Protein-N(pai)-phosphohistidine:sugar N(pai)-phosphotransferase (EC 2.7.1.69), encoded by LMOSLCC2479_0021 or LMOSLCC2479_0022 or LMOSLCC2479_0023 or LMOSLCC2479_0024 or LMOSLCC2479_0095 or LMOSLCC2479_0096 or LMOSLCC2479_0097 or LMOSLCC2479_0789 or LMOSLCC2479_0790 or LMOSLCC2479_0791 or LMOSLCC2479_0792 or LMOSLCC2479_2060 or LMOSLCC2479_2063 or LMOSLCC2479_2064 or LMOSLCC2479_2065.
- 2 H(+) + N-acetyl-beta-muramate 6-phosphate + Protein histidine <=> N-acetylmuramate + Protein N(pi)-phospho-L-histidine in the intracellular. Protein-N(pai)-phosphohistidine:sugar N(pai)-phosphotransferase (EC 2.7.1.69), encoded by LMOSLCC2479_1030.
- H(+) + D-mannopyranose 6-phosphate(2-) + ADP <=> D-mannopyranose + ATP in the intracellular. ATP:D-mannose 6-phosphotransferase (EC 2.7.1.1, 2.7.1.7), encoded by LMOSLCC2479_0021 or LMOSLCC2479_0022 or LMOSLCC2479_0023 or LMOSLCC2479_0024 or LMOSLCC2479_0095 or LMOSLCC2479_0096 or LMOSLCC2479_0097 or LMOSLCC2479_0789 or LMOSLCC2479_0790 or LMOSLCC2479_0791 or LMOSLCC2479_0792 or LMOSLCC2479_2060 or LMOSLCC2479_2063 or LMOSLCC2479_2064 or LMOSLCC2479_2065.
- H(+) + alpha-D-glucose 6-phosphate(2-) + ADP <=> ATP + alpha-D-glucose in the intracellular. ATP:alpha-D-glucose 6-phosphotransferase (EC 2.7.1.1, 2.7.1.2), encoded by LMOSLCC2479_1399.
- an oligophosphate + alpha-D-glucose <=> an oligophosphate + alpha-D-glucose 6-phosphate(2-) in the intracellular. Polyphosphate:D-glucose 6-phosphotransferase (EC 2.7.1.63), encoded by LMOSLCC2479_1399.
- H(+) + ADP + beta-D-fructofuranose 6-phosphate(2-) <=> beta-D-fructofuranose + ATP in the intracellular. ATP:D-fructose 6-phosphotransferase (EC 2.7.1.1, 2.7.1.4), encoded by LMOSLCC2479_0821.
- beta-D-fructofuranose 6-phosphate(2-) <=> D-mannopyranose 6-phosphate(2-) in the intracellular. D-mannose-6-phosphate aldose-ketose-isomerase (EC 5.3.1.8), encoded by LMOSLCC2479_2175.
- H2O + N-acetyl-D-glucosamine 6-phosphate <=> acetate + 2-ammonio-2-deoxy-D-glucopyranose 6-phosphate(1-) in the intracellular. N-Acetyl-D-glucosamine-6-phosphate amidohydrolase (EC 3.5.1.25), encoded by LMOSLCC2479_0968 or LMOSLCC2479_2173.
- alpha-D-glucosamine 1-phosphate(1-) <=> 2-ammonio-2-deoxy-D-glucopyranose 6-phosphate(1-) in the intracellular. D-Glucosamine 1-phosphate 1,6-phosphomutase (EC 5.4.2.10, 5.4.2.2), encoded by LMOSLCC2479_2183.
- UDP-D-glucose(2-) <=> UDP-alpha-D-galactose in the intracellular. UDP-glucose 4-epimerase (EC 5.1.3.2), encoded by LMOSLCC2479_2538.
- H2O + UDP-N-acetyl-alpha-D-glucosamine(2-) <=> H(+) + UDP + N-acetyl-alpha-D-mannosamine in the intracellular. UDP-N-acetyl-D-glucosamine 2-epimerase (EC 3.2.1.-, 3.2.1.183, 5.1.3.14), encoded by LMOSLCC2479_2600.
- UDP-N-acetyl-alpha-D-glucosamine(2-) <=> UDP-N-acetyl-alpha-D-mannosamine in the intracellular. UDP-N-acetyl-D-glucosamine 2-epimerase (EC 5.1.3.14), encoded by LMOSLCC2479_2600.
- UDP-N-acetyl-alpha-D-glucosamine(2-) + phosphoenolpyruvate <=> UDP-N-acetyl-3-O-(1-carboxylatovinyl)-alpha-D-glucosamine + phosphate in the intracellular. Phosphoenolpyruvate:UDP-N-acetyl-D-glucosamine 1-carboxyvinyl-transferase (EC 2.5.1.7), encoded by LMOSLCC2479_2589 or LMOSLCC2479_2615.
- H(+) + NADH(2-) + UDP-N-acetyl-3-O-(1-carboxylatovinyl)-alpha-D-glucosamine <=> UDP-N-acetyl-alpha-D-muramate + NAD(+) in the intracellular. UDP-N-acetylmuramate:NADP+ oxidoreductase (EC 1.1.1.158), encoded by LMOSLCC2479_1480.
- H(+) + UDP-N-acetyl-3-O-(1-carboxylatovinyl)-alpha-D-glucosamine + NADPH <=> NADP(+) + UDP-N-acetyl-alpha-D-muramate in the intracellular. UDP-N-acetylmuramate:NADP+ oxidoreductase (EC 1.1.1.158), encoded by LMOSLCC2479_1480.
- N-acetyl-D-glucosamine 6-phosphate <=> N-acetyl-D-mannosamine-6-phosphate in the intracellular. N-Acetyl-D-glucosamine 6-phosphate 2-epimerase (EC 5.1.3.9), encoded by LMOSLCC2479_2879.
- H2O + chitin <=> N-acetyl-D-glucosaminide + chitin in the intracellular. [1,4-(N-Acetyl-beta-D-glucosaminyl)]n glycanohydrolase (EC 3.2.1.14), encoded by LMOSLCC2479_0104.
- H2O + chitin <=> N-acetyl-D-glucosamine + chitin in the intracellular. D-Mannitol:NAD+ 2-oxidoreductase (EC 3.2.1.14), encoded by LMOSLCC2479_0104.